One subsystem of MegaModel for ASV04297;seqs=595;samples=13 from 2 members (ModelSEED/MicrobiomeNotebooks), a genome-scale metabolic model of an organism or community that the file does not name: 16 reactions and 15 genes.
The model file names no subsystems; reactions are grouped by the subsystem or pathway that their identifiers have in BiGG, VMH, KEGG or MetaCyc, so a group may be only a fragment of its pathway.

1. glucose 6-phosphate dehydrogenase
   D-Glucose 6-phosphate + NADP+ => 6-phospho-D-glucono-1,5-lactone + H+ + NADPH  (cytosol)
   Genes: FC14_RS04240 or FC14_RS03050

2. beta-D-Glucose-6-phosphateNADP+ 1-oxoreductase, EC 1.1.1.49
   beta-D-glucose 6-phosphate + NADP+ <=> 6-phospho-D-glucono-1,5-lactone + H+ + NADPH  (cytosol)
   Genes: FC14_RS04240 or FC14_RS03050

3. 6-Phosphogluconolactonase, EC 3.1.1.31
   6-phospho-D-glucono-1,5-lactone + H2O => 6-Phospho-D-gluconate + H+  (cytosol)
   Genes: FC14_RS06790

4. Phosphogluconate Dehydrogenase, EC 1.1.1.351, 1.1.1.44
   6-Phospho-D-gluconate + NADP+ => D-ribulose 5-phosphate(2-) + CO2 + NADPH  (cytosol)
   Genes: FC14_RS03640

5. Ribulose 5-Phosphate 3-Epimerase, EC 5.1.3.1
   D-ribulose 5-phosphate(2-) <=> D-xylulose 5-phosphate(2-)  (cytosol)
   Genes: FC14_RS07050

6. D-Xylulose 5-phosphate D-glyceraldehyde-3-phosphate-lyase, EC 4.1.2.22
   phosphate + D-xylulose 5-phosphate(2-) => Acetyl phosphate + Glyceraldehyde 3-phosphate + H2O  (cytosol)
   Genes: FC14_RS03770

7. 2-Deoxy-D-ribose-5-phosphate acetaldehyde-lyase, EC 4.1.2.4
   2-deoxy-D-ribose 5-phosphate(2-) <=> Glyceraldehyde 3-phosphate + Acetaldehyde  (cytosol)
   Genes: FC14_RS02610

8. Transaldolase, EC 2.2.1.2
   Glyceraldehyde 3-phosphate + Sedoheptulose 7-phosphate <=> D-Erythrose 4-phosphate + D-Fructose 6-phosphate  (cytosol)
   Genes: FC14_RS05145

9. Sedoheptulose 1,7-bisphosphate D-glyceraldehyde-3-phosphate-lyase, EC 4.1.2.13
   Sedoheptulose 1,7-bisphosphate <=> Dihydroxyacetone phosphate + D-Erythrose 4-phosphate  (cytosol)
   Genes: FC14_RS02620 or FC14_RS02285

10. Transketolase, EC 2.2.1.1
   D-Erythrose 4-phosphate + D-xylulose 5-phosphate(2-) <=> D-Fructose 6-phosphate + Glyceraldehyde 3-phosphate  (cytosol)
   Genes: AYP72_RS09460

11. Transketolase, EC 2.2.1.1
   alpha-D-Ribose 5-phosphate + D-xylulose 5-phosphate(2-) <=> Glyceraldehyde 3-phosphate + Sedoheptulose 7-phosphate  (cytosol)
   Genes: AYP72_RS09460

12. ATPSedoheptulose 7-phosphate 1-phosphotransferase, EC 2.7.1.11
   Sedoheptulose 7-phosphate + ATP => ADP + H+ + Sedoheptulose 1,7-bisphosphate  (cytosol)
   Genes: FC14_RS04190

13. Ribose-5-Phosphate Isomerase, EC 5.3.1.6
   alpha-D-Ribose 5-phosphate <=> D-ribulose 5-phosphate(2-)  (cytosol)
   Genes: FC14_RS00450

14. phosphogluconate dehydrogenase, NAD-dependent
   6-Phospho-D-gluconate + NAD+ => CO2 + NADH + D-ribulose 5-phosphate(2-)  (cytosol)
   Genes: FC14_RS03640

15. alpha-D-Glucose 6-phosphate ketol-isomerase, EC 5.3.1.9
   D-Glucose 6-phosphate <=> beta-D-glucose 6-phosphate  (cytosol)
   Genes: FC14_RS02365

16. 2-Deoxy-D-Ribose 1-Phosphate 1, 5-Phosphomutase Ec:5.4.2.7
   2-Deoxy-D-ribose 1-phosphate <=> 2-deoxy-D-ribose 5-phosphate(2-)  (cytosol)
   Genes: AYP72_RS04120

Genes: FC14_RS02610, FC14_RS02620, FC14_RS02285, FC14_RS04240, FC14_RS03050, FC14_RS02365, FC14_RS03640, FC14_RS04190, FC14_RS06790, FC14_RS07050, FC14_RS00450, FC14_RS05145, FC14_RS03770, AYP72_RS09460, AYP72_RS04120

Subsystem: Pentose phosphate pathway